Transport Outer Membrane Porin in an organism or community that the file does not name
Subsystem of 166 (SBRG/bigg_models), a genome-scale metabolic model of an organism or community that the file does not name. It holds 20 reactions and 5 genes.

- 2-Deoxy-D-ribose [extracellular] ⇌ 2-Deoxy-D-ribose [periplasm]. Deoxyribose transport via diffusion extracellular to periplasm, encoded by UM146_16010 or UM146_10035 or UM146_05725.
- 3-Phospho-D-glycerate [extracellular] ⇌ 3-Phospho-D-glycerate [periplasm]. 3 Phospho D glycerate transport via diffusion extracellular to periplasm, encoded by UM146_16010 or UM146_10035 or UM146_05725.
- Salmochelin-SX [extracellular] ⇌ Salmochelin-SX [periplasm]. Salmochelin SX via diffusion extracellular to periplasm, encoded by UM146_16010 or UM146_10035 or UM146_05725.
- Isocitrate [extracellular] ⇌ Isocitrate [periplasm]. Citrate transport via diffusion extracellular to periplasm, encoded by UM146_16010 or UM146_10035 or UM146_05725.
- L-Cystine [extracellular] ⇌ L-Cystine [periplasm]. L cystine transport via diffusion extracellular to periplasm, encoded by UM146_16010 or UM146_10035 or UM146_05725.
- Oxaloacetate [extracellular] ⇌ Oxaloacetate [periplasm]. Oxaloacetate transport via diffusion extracellular to periplasm (EC 5.3.2.2), encoded by UM146_10035 or UM146_16010 or UM146_05725.
- Tetrathionate [extracellular] ⇌ Tetrathionate [periplasm]. Tetrathionate transport via diffusion extracellular to periplasm, encoded by UM146_16010 or UM146_10035 or UM146_05725.
- D-Tagatose [extracellular] ⇌ D-Tagatose [periplasm]. D Tagatose transport via diffusion extracellular to periplasm, encoded by UM146_16010 or UM146_10035 or UM146_05725.
- cis-Aconitate [extracellular] ⇌ cis-Aconitate [periplasm]. Cisaconitat transport via diffusion extracellular to periplasm, encoded by UM146_16010 or UM146_10035 or UM146_05725.
- Aminoimidazole-riboside [extracellular] ⇌ Aminoimidazole-riboside [periplasm]. Aminoimidazole riboside transport via diffusion extracellular to periplasm, encoded by UM146_16010 or UM146_10035 or UM146_05725.
- 2-Aminoethylphosphonate [extracellular] ⇌ 2-Aminoethylphosphonate [periplasm]. AEP transport via diffusion extracellular to periplasm, encoded by UM146_16010 or UM146_10035 or UM146_05725.
- D-Glycerate-2-phosphate [extracellular] ⇌ D-Glycerate-2-phosphate [periplasm]. D Glycerate 2 phosphate transport via diffusion extracellular to periplasm, encoded by UM146_16010 or UM146_10035 or UM146_05725.
- Formamide [extracellular] ⇌ Formamide [periplasm]. Formamide transport via diffusion extracellular to periplasm, encoded by UM146_16010 or UM146_10035 or UM146_05725.
- cellobiose [extracellular] ⇌ Cellobiose [periplasm]. Cellobiose transport transport via diffusion extracellular to periplasm, encoded by UM146_16010 or UM146_12900 or UM146_10035 or UM146_05725.
- Cellobiose [periplasm] → Cellobiose [cytosol]. Cellobiose transport via permease, encoded by UM146_09350.
- 3 Hydroxyphenylacetic acid [extracellular] ⇌ 3 Hydroxyphenylacetic acid [periplasm]. 3 hydroxyphenylacetic acid transport via diffusion extracellular to periplasm, encoded by UM146_16010 or UM146_12900 or UM146_10035 or UM146_05725.
- D Galactosamine [extracellular] ⇌ D Galactosamine [periplasm]. D Galactosamine transport transport via diffusion extracellular to periplasm, encoded by UM146_16010 or UM146_12900 or UM146_10035 or UM146_05725.
- Salicin [extracellular] ⇌ Salicin [periplasm]. Salicin transport transport via diffusion extracellular to periplasm, encoded by UM146_16010 or UM146_12900 or UM146_10035 or UM146_05725.
- Salicin [periplasm] → Salicin [cytosol]. Salicin transport via permease, encoded by UM146_09350.
- Raffinose [extracellular] ⇌ Raffinose [periplasm]. Raffinose transport transport via diffusion extracellular to periplasm, encoded by UM146_16010 or UM146_12900 or UM146_10035 or UM146_05725.